Path2Models BMID000000141257: Lysine degradation
Organism: Bacillus thuringiensis (strain BMB171)
14 reactions and 27 genes.
The model assigns no subsystems; reactions are grouped by the KEGG pathway of their KEGG reaction, so a group may be only a fragment of its pathway. Arrows are two-way because the pipeline did not curate directions.

1. (S)-3-Hydroxybutanoyl-CoA hydro-lyase, EC 4.2.1.-, 4.2.1.116, 4.2.1.17, 4.2.1.55
   H2O + crotonoyl-CoA(4-) ⇌ (S)-3-hydroxybutanoyl-CoA(4-)  (intracellular)
   Genes: BMB171_C4170 or MetaCyc_GJBQ_887_MONOMER or MetaCyc_GJBQ_1269_MONOMER or MetaCyc_GJBQ_2176_MONOMER or MetaCyc_GJBQ_2361_MONOMER or MetaCyc_GJBQ_4289_MONOMER or MetaCyc_GJBQ_4757_MONOMER

2. (S)-3-Hydroxybutanoyl-CoA:NAD+ oxidoreductase, EC 1.1.1.157, 1.1.1.211, 1.1.1.35
   H(+) + NADH(2-) + acetoacetyl-CoA(4-) ⇌ (S)-3-hydroxybutanoyl-CoA(4-) + NAD(+)  (intracellular)
   Genes: BMB171_C4613 or BMB171_C4939

3. 4-Trimethylammoniobutanal:NAD+ 1-oxidoreductase, EC 1.2.1.3, 1.2.1.47
   H2O + NAD(+) + 4-trimethylammoniobutanal ⇌ 2 H(+) + NADH(2-) + 4-(trimethylammonio)butanoate  (intracellular)
   Genes: BMB171_C1129 or BMB171_C2534 or BMB171_C3229

4. N6-(L-1,3-Dicarboxypropyl)-L-lysine:NAD+ oxidoreductase, EC 1.5.1.9
   H2O + L-saccharopine + NAD(+) ⇌ H(+) + NADH(2-) + allysine zwitterion + L-glutamate  (intracellular)
   Genes: MetaCyc_GJBQ_1284_MONOMER

5. L-erythro-3,5-diaminohexanoate:NAD+ oxidoreductase (deaminating), EC 1.4.1.11, 1.4.1.-
   H(+) + NADH(2-) + NH4(+) + (5S)-5-amino-3-oxohexanoic acid zwitterion ⇌ (3S,5S)-3,5-diammoniohexanoate + H2O + NAD(+)  (intracellular)

6. (3S)-3,6-Diaminohexanoate 5,6-aminomutase, EC 5.4.3.3
   (3S)-3,6-diammoniohexanoate ⇌ (3S,5S)-3,5-diammoniohexanoate  (intracellular)

7. Acetyl-CoA:acetyl-CoA C-acetyltransferase, EC 2.3.1.16, 2.3.1.9
   CoA + acetoacetyl-CoA(4-) ⇌ 2 acetyl-CoA(4-)  (intracellular)
   Genes: BMB171_C3300 or BMB171_C3687 or BMB171_C4940

8. D-Lysine:2-oxocarboxylate aminotransferase, EC 2.6.1.21
   a 2-oxocarboxylate + D-lysinium(1+) ⇌ a D-amino acid + 6-amino-2-oxohexanoic acid zwitterion  (intracellular)
   Genes: BMB171_C1987 or BMB171_C4828

9. 2-Oxoadipate:lipoamde 2-oxidoreductase(decarboxylating and acceptor-succinylating), EC 1.2.4.2
   2 H(+) + 2-oxoadipate(2-) + Enzyme N6-(lipoyl)lysine ⇌ CO(2) + [Dihydrolipoyllysine-residue succinyltransferase] S-glutaryldihydrolipoyllysine  (intracellular)
   Genes: BMB171_C1110

10. Glutaryl-CoA:dihydrolipoamide S-succinyltransferase, EC 2.3.1.61
   dihydrolipoylprotein + glutaryl-CoA(5-) ⇌ CoA + [Dihydrolipoyllysine-residue succinyltransferase] S-glutaryldihydrolipoyllysine  (intracellular)
   Genes: BMB171_C1109

11. L-lysine carboxy-lyase (cadaverine-forming), EC 4.1.1.18
   H(+) + L-lysinium(1+) ⇌ CO(2) + cadaverine  (intracellular)
   Genes: MetaCyc_GJBQ_4805_MONOMER

12. L-Lysine 2,3-aminomutase, EC 5.4.3.2
   L-lysinium(1+) ⇌ (3S)-3,6-diammoniohexanoate  (intracellular)
   Genes: BMB171_C2029 or MetaCyc_GJBQ_2142_MONOMER

13. butanoyl-CoA:NADP+ 2,3-oxidoreductase, EC 1.3.1.86
   H(+) + crotonoyl-CoA(4-) + NADPH ⇌ butanoyl-CoA + NADP(+)  (intracellular)
   Genes: MetaCyc_GJBQ_2357_MONOMER or MetaCyc_GJBQ_2900_MONOMER or MetaCyc_GJBQ_5082_MONOMER or MetaCyc_GJBQ_5083_MONOMER

14. L-3-Aminobutyryl-CoA ammonia-lyase, EC 4.3.1.14
   NH4(+) + crotonoyl-CoA(4-) ⇌ L-3-aminobutanoyl-CoA(3-)  (intracellular)